Porphyrin and chlorophyll metabolism in an organism or community that the file does not name
Subsystem of Mycoplasmoidaceae_MAG_02__testmultiplegenomes_RAST_fbamodel_SEED_model (TheMEMOLab/SalmonMicrobialGenomeAtlas_SMGA), a genome-scale metabolic model of an organism or community that the file does not name. It holds 12 reactions.
The model file names no subsystems; reactions are grouped by the subsystem or pathway that their identifiers have in BiGG, VMH, KEGG or MetaCyc, so a group may be only a fragment of its pathway.

1. Nicotinate nucleotide dimethylbenzimidazole phospho D ribosyltransferase (rxn02897_c0), EC 2.4.2.21
   Nicotinate ribonucleotide + Dimethylbenzimidazole => alpha-Ribazole 5'-phosphate + Niacin + H+  (cytosol_0)
   Genes: unknown gene

2. alpha-ribazole 5-phosphate phosphatase (rxn03150_c0), EC 3.1.3.73
   alpha-Ribazole 5'-phosphate + H2O => Phosphate + alpha-Ribazole  (cytosol_0)
   Genes: unknown gene

3. Adenosylcobalamin 5'-phosphate synthase (rxn03538_c0), EC 2.7.8.26
   Adenosylcobinamide-GDP + alpha-Ribazole => H+ + GMP + Calomide  (cytosol_0)
   Genes: unknown gene

4. 5 aminolevulinate hydro lyase adding 5 aminolevulinate and cyclizing porphobilinogen forming (rxn00029_c0), EC 4.2.1.24
   2 5-Aminolevulinate => 2 H2O + Porphobilinogen + H+  (cytosol_0)
   Genes: unknown gene

5. porphobilinogen 4 2 carboxyethyl 3 carboxymethylpyrrol 2 ylmethyltransferase hydrolysing (rxn00060_c0), EC 2.5.1.61, 4.3.1.8
   H2O + 4 Porphobilinogen => Hydroxymethylbilane + 4 NH3  (cytosol_0)
   Genes: unknown gene

6. Hydroxymethylbilane hydro-lyase(cyclizing) (rxn02264_c0), EC 4.2.1.75
   Hydroxymethylbilane => H2O + UroporphyrinogenIII  (cytosol_0)
   Genes: unknown gene

7. S-Adenosyl-L-methionine:uroporphyrin-III C-methyltransferase (rxn02287_c0), EC 2.1.1.107
   UroporphyrinogenIII + 2 S-Adenosyl-L-methionine => 2 S-Adenosyl-homocysteine + H+ + Precorrin 2  (cytosol_0)
   Genes: unknown gene

8. S-Adenosyl-L-methionine:uroporphyrin-III C-methyltransferase (rxn02774_c0), EC 1.3.1.76
   Precorrin 2 + NAD => 2 H+ + Sirohydrochlorin + NADH  (cytosol_0)
   Genes: unknown gene

9. S-Adenosyl-L-methionine:uroporphyrin-III C-methyltransferase (rxn02056_c0), EC 4.99.1.4
   Sirohydrochlorin + Fe2+ => Siroheme + 2 H+  (cytosol_0)
   Genes: unknown gene

10. ATP:cobinamide Cobeta-adenosyltransferase (rxn05029_c0), EC 2.5.1.17
   H+ + ATP + Cobinamide => Triphosphate + Adenosyl cobinamide  (cytosol_0)
   Genes: unknown gene

11. Adenosyl cobinamide kinase (rxn03536_c0), EC 2.7.1.156
   ATP + Adenosyl cobinamide => ADP + H+ + Adenosyl cobinamide phosphate  (cytosol_0)
   Genes: unknown gene

12. Adenosyl cobinamide phosphate guanyltransferase (rxn03537_c0), EC 2.7.7.62
   GTP + Adenosyl cobinamide phosphate => PPi + Adenosylcobinamide-GDP + H+  (cytosol_0)
   Genes: unknown gene